Sulfur cycle - Nocardioides sp. JQ2195
KEGG pathway noca01320
Organism: Nocardioides sp. JQ2195 (Prokaryotes > Bacteria > Actinomycetota > Nocardioides)
Derived from the reference map by orthology, which does not show that the pathway is active here.
Only part of this genome's gene assignments is listed here.
Class: Pathway map

Assimilatory sulfate reduction, sulfate => H2S (module M00176, partly present):
1. Sulfate => Adenylyl sulfate. ATP + Sulfate <=> Diphosphate + Adenylyl sulfate (R00529, EC 2.7.7.4). Catalysed by sulfate adenylyltransferase subunit 1: cysN (ncot_02450), cysN (ncot_07795); sulfate adenylyltransferase subunit 2: cysD (ncot_02455), cysD (ncot_07790); sulfate adenylyltransferase: cysC (ncot_02465).
2. Adenylyl sulfate => 3'-Phosphoadenylyl sulfate. Reaction R00509.
3. 3'-Phosphoadenylyl sulfate => Sulfite. Thioredoxin + 3'-Phosphoadenylyl sulfate <=> Thioredoxin disulfide + Sulfite + Adenosine 3',5'-bisphosphate (R02021, EC 1.8.4.8). Catalysed by phosphoadenosine phosphosulfate reductase: ncot_10550.
4. Sulfite => Hydrogen sulfide. Hydrogen sulfide + 6 Oxidized ferredoxin + 3 H2O <=> Sulfite + 6 Reduced ferredoxin + 6 H+ (R00859, EC 1.8.7.1). Catalysed by sulfite reductase (ferredoxin): ncot_10540.

Further reactions:
* Hydrogen sulfide => L-Cysteine. O-Acetyl-L-serine + Hydrogen sulfide <=> L-Cysteine + Acetate (R00897, EC 2.5.1.47). Catalysed by cysteine synthase: ncot_17250.
